A KEGG organism pathway
Organism: Burkholderia mallei ATCC 23344 (Prokaryotes > Bacteria > Betaproteobacteria > Burkholderia)
Projected from a reference pathway through KEGG orthologs, so not all of it need apply to this organism.

Reaction sequence 1
1. D-Fructose 6-phosphate => D-Glucosamine 6-phosphate. L-Glutamine + D-Fructose 6-phosphate <=> L-Glutamate + D-Glucosamine 6-phosphate (R00768, EC 2.6.1.16). Catalysed by glutamine---fructose-6-phosphate transaminase (isomerizing): glmS-1 (BMA3059), BMA3170, glmS-2 (BMA3379).
2. D-Glucosamine 6-phosphate => alpha-D-Glucosamine 1-phosphate. alpha-D-Glucosamine 1-phosphate <=> D-Glucosamine 6-phosphate (R02060, EC 5.4.2.10). Catalysed by phosphoglucosamine mutase: glmM (BMA0779).
3. alpha-D-Glucosamine 1-phosphate => N-Acetyl-alpha-D-glucosamine 1-phosphate. Acetyl-CoA + alpha-D-Glucosamine 1-phosphate <=> CoA + N-Acetyl-alpha-D-glucosamine 1-phosphate (R05332, EC 2.3.1.157). Catalysed by bifunctional UDP-N-acetylglucosamine pyrophosphorylase / glucosamine-1-phosphate N-acetyltransferase: glmU (BMA3380).
4. N-Acetyl-alpha-D-glucosamine 1-phosphate => UDP-N-acetyl-alpha-D-glucosamine. UTP + N-Acetyl-alpha-D-glucosamine 1-phosphate <=> Diphosphate + UDP-N-acetyl-alpha-D-glucosamine (R00416, EC 2.7.7.23). Catalysed by bifunctional UDP-N-acetylglucosamine pyrophosphorylase / glucosamine-1-phosphate N-acetyltransferase: glmU.
5. UDP-N-acetyl-alpha-D-glucosamine => UDP-N-acetyl-3-(1-carboxyvinyl)-D-glucosamine. Phosphoenolpyruvate + UDP-N-acetyl-alpha-D-glucosamine <=> UDP-N-acetyl-3-(1-carboxyvinyl)-D-glucosamine + Orthophosphate (R00660, EC 2.5.1.7). Catalysed by UDP-N-acetylglucosamine 1-carboxyvinyltransferase: murA (BMA2716), BMAA1237.
6. UDP-N-acetyl-3-(1-carboxyvinyl)-D-glucosamine => UDP-N-acetylmuramate. UDP-N-acetylmuramate + NAD+ <=> UDP-N-acetyl-3-(1-carboxyvinyl)-D-glucosamine + NADH + H+ (R03191, EC 1.3.1.98). Catalysed by UDP-N-acetylmuramate dehydrogenase: murB (BMA0374). Alternatively: UDP-N-acetylmuramate + NADP+ <=> UDP-N-acetyl-3-(1-carboxyvinyl)-D-glucosamine + NADPH + H+ (R03192, EC 1.3.1.98). Catalysed by UDP-N-acetylmuramate dehydrogenase: murB.

Reaction sequence 2
1. Sedoheptulose 7-phosphate <=> D-glycero-beta-D-manno-Heptose 7-phosphate (R05645, EC 5.3.1.28). Catalysed by D-sedoheptulose 7-phosphate isomerase: gmhA (BMA2295), BMA2800.
2. D-glycero-beta-D-manno-Heptose 7-phosphate => D-glycero-beta-D-manno-Heptose 1,7-bisphosphate. ATP + D-glycero-beta-D-manno-Heptose 7-phosphate <=> ADP + D-glycero-beta-D-manno-Heptose 1,7-bisphosphate (R05646, EC 2.7.1.167). Catalysed by D-glycero-beta-D-manno-heptose-7-phosphate kinase: rfaE (BMA0422).
3. D-glycero-beta-D-manno-Heptose 1,7-bisphosphate => D-glycero-beta-D-manno-Heptose 1-phosphate. D-glycero-beta-D-manno-Heptose 1,7-bisphosphate + H2O <=> D-glycero-beta-D-manno-Heptose 1-phosphate + Orthophosphate (R05647, EC 3.1.3.82). Catalysed by D-glycero-D-manno-heptose 1,7-bisphosphate phosphatase: BMA0217, gmhB (BMA2293), BMAA1990.
4. D-glycero-beta-D-manno-Heptose 1-phosphate => ADP-D-glycero-beta-D-manno-heptose. ATP + D-glycero-beta-D-manno-Heptose 1-phosphate <=> Diphosphate + ADP-D-glycero-beta-D-manno-heptose (R05644, EC 2.7.7.70). Catalysed by D-glycero-beta-D-manno-heptose 1-phosphate adenylyltransferase: BMA0072.
5. ADP-D-glycero-beta-D-manno-heptose <=> ADP-L-glycero-beta-D-manno-heptose (R05176, EC 5.1.3.20). Catalysed by ADP-L-glycero-D-manno-heptose 6-epimerase: rfaD (BMA0421).

Reaction sequence 3
1. D-Ribulose 5-phosphate => D-Arabinose 5-phosphate. D-Arabinose 5-phosphate <=> D-Ribulose 5-phosphate (R01530, EC 5.3.1.13). Catalysed by arabinose-5-phosphate isomerase: BMA3102.
2. D-Arabinose 5-phosphate => 3-Deoxy-D-manno-octulosonate 8-phosphate. 3-Deoxy-D-manno-octulosonate 8-phosphate + Orthophosphate <=> Phosphoenolpyruvate + D-Arabinose 5-phosphate + H2O (R03254, EC 2.5.1.55). Catalysed by 2-dehydro-3-deoxyphosphooctonate aldolase (KDO 8-P synthase): kdsA (BMA1690).
3. 3-Deoxy-D-manno-octulosonate 8-phosphate => 3-Deoxy-D-manno-octulosonate. 3-Deoxy-D-manno-octulosonate 8-phosphate + H2O <=> 3-Deoxy-D-manno-octulosonate + Orthophosphate (R03350, EC 3.1.3.45). Catalysed by 3-deoxy-D-manno-octulosonate 8-phosphate phosphatase (KDO 8-P phosphatase): BMA3103.
4. 3-Deoxy-D-manno-octulosonate => CMP-3-deoxy-D-manno-octulosonate. CTP + 3-Deoxy-D-manno-octulosonate <=> Diphosphate + CMP-3-deoxy-D-manno-octulosonate (R03351, EC 2.7.7.38). Catalysed by 3-deoxy-manno-octulosonate cytidylyltransferase (CMP-KDO synthetase): kdsB (BMA2275).

Reaction sequence 4
1. D-Glucose 1-phosphate => dTDP-glucose. dTTP + D-Glucose 1-phosphate <=> Diphosphate + dTDP-glucose (R02328, EC 2.7.7.24). Catalysed by glucose-1-phosphate thymidylyltransferase: rfbA (BMA1989).
2. dTDP-glucose => dTDP-4-oxo-6-deoxy-D-glucose. dTDP-glucose <=> dTDP-4-oxo-6-deoxy-D-glucose + H2O (R06513, EC 4.2.1.46). Catalysed by dTDP-glucose 4,6-dehydratase: rfbB (BMA1990).
3. dTDP-4-oxo-6-deoxy-D-glucose <=> dTDP-4-dehydro-beta-L-rhamnose (R06514, EC 5.1.3.13). Catalysed by dTDP-4-dehydrorhamnose 3,5-epimerase: rfbC (BMA1988).
4. dTDP-4-dehydro-beta-L-rhamnose => dTDP-L-rhamnose. dTDP-L-rhamnose + NADP+ <=> dTDP-4-dehydro-beta-L-rhamnose + NADPH + H+ (R02777, EC 1.1.1.133). Catalysed by dTDP-4-dehydrorhamnose reductase: rfbD (BMA1987).

Reaction sequence 5
1. Sedoheptulose 7-phosphate <=> D-glycero-alpha-D-manno-Heptose 7-phosphate (R09769, EC 5.3.1.28). Catalysed by D-sedoheptulose 7-phosphate isomerase: gmhA, BMA2800.
2. D-glycero-alpha-D-manno-Heptose 7-phosphate => D-glycero-alpha-D-manno-Heptose 1,7-bisphosphate. D-glycero-alpha-D-manno-Heptose 7-phosphate + ATP <=> D-glycero-alpha-D-manno-Heptose 1,7-bisphosphate + ADP (R09770, EC 2.7.1.168). Catalysed by D-glycero-alpha-D-manno-heptose-7-phosphate kinase: hddA (BMA2296).
3. D-glycero-alpha-D-manno-Heptose 1,7-bisphosphate => D-glycero-alpha-D-manno-Heptose 1-phosphate. D-glycero-alpha-D-manno-Heptose 1,7-bisphosphate + H2O <=> D-glycero-alpha-D-manno-Heptose 1-phosphate + Orthophosphate (R09771, EC 3.1.3.83). Catalysed by D-glycero-D-manno-heptose 1,7-bisphosphate phosphatase: BMA0217, gmhB, BMAA1990.
4. D-glycero-alpha-D-manno-Heptose 1-phosphate => GDP-D-glycero-alpha-D-manno-heptose. D-glycero-alpha-D-manno-Heptose 1-phosphate + GTP <=> GDP-D-glycero-alpha-D-manno-heptose + Diphosphate (R09772, EC 2.7.7.71). Catalysed by D-glycero-alpha-D-manno-heptose 1-phosphate guanylyltransferase: hddC (BMA2294).

Reaction sequence 6
1. 1,6-Anhydro-N-acetyl-beta-muramate => N-Acetylmuramic acid 6-phosphate. ATP + 1,6-Anhydro-N-acetyl-beta-muramate + H2O <=> ADP + N-Acetylmuramic acid 6-phosphate (R12755, EC 2.7.1.170). Catalysed by anhydro-N-acetylmuramic acid kinase: BMA2347.
2. N-Acetylmuramic acid 6-phosphate => N-Acetylmuramate. N-Acetylmuramic acid 6-phosphate + H2O <=> N-Acetylmuramate + Orthophosphate (R11785, EC 3.1.3.105). Catalysed by N-acetyl-D-muramate 6-phosphate phosphatase: gph-1 (BMA0438).
3. N-Acetylmuramate => N-Acetylmuramic acid alpha-1-phosphate. N-Acetylmuramate + ATP <=> N-Acetylmuramic acid alpha-1-phosphate + ADP (R11024, EC 2.7.1.221). Catalysed by N-acetylmuramate 1-kinase: BMA0207.
4. N-Acetylmuramic acid alpha-1-phosphate => UDP-N-acetylmuramate. N-Acetylmuramic acid alpha-1-phosphate + UTP <=> UDP-N-acetylmuramate + Diphosphate (R11025, EC 2.7.7.99). Catalysed by N-acetyl-alpha-D-muramate 1-phosphate uridylyltransferase: BMA0206.

Reaction sequence 7
1. alpha-D-Glucose => alpha-D-Glucose 6-phosphate. ATP + alpha-D-Glucose <=> ADP + alpha-D-Glucose 6-phosphate (R01786, EC 2.7.1.2). Catalysed by glucokinase: BMA2132.
2. alpha-D-Glucose 6-phosphate => D-Glucose 1-phosphate. D-Glucose 1-phosphate <=> alpha-D-Glucose 6-phosphate (R00959, EC 5.4.2.2). Catalysed by phosphomannomutase / phosphoglucomutase: BMA2191.
3. D-Glucose 1-phosphate => UDP-glucose. UTP + D-Glucose 1-phosphate <=> Diphosphate + UDP-glucose (R00289, EC 2.7.7.9). Catalysed by UTP--glucose-1-phosphate uridylyltransferase: galU-1 (BMA0926), galU-2 (BMAA1702).

Reaction sequence 8
1. D-Fructose 6-phosphate <=> D-Mannose 6-phosphate. D-Mannose 6-phosphate <=> D-Fructose 6-phosphate (R00772, EC 5.3.1.8). Catalysed by mannose-1-phosphate guanylyltransferase / mannose-6-phosphate isomerase: BMA0029, BMA2310.
2. D-Mannose 6-phosphate <=> D-Mannose 1-phosphate (R01818, EC 5.4.2.8). Catalysed by phosphomannomutase / phosphoglucomutase: BMA2191.
3. D-Mannose 1-phosphate => GDP-mannose. GTP + D-Mannose 1-phosphate <=> Diphosphate + GDP-mannose (R00885, EC 2.7.7.13). Catalysed by mannose-1-phosphate guanylyltransferase / mannose-6-phosphate isomerase: BMA0029, BMA2310.

Reaction sequence 9
1. GDP-mannose => GDP-4-dehydro-6-deoxy-D-mannose. GDP-mannose <=> GDP-4-dehydro-6-deoxy-D-mannose + H2O (R00888, EC 4.2.1.47). Catalysed by GDPmannose 4,6-dehydratase: BMA2297, gmd (BMAA1709).
2. GDP-4-dehydro-6-deoxy-D-mannose => GDP-6-deoxy-D-mannose. GDP-6-deoxy-D-mannose + NAD+ <=> GDP-4-dehydro-6-deoxy-D-mannose + NADH + H+ (R03397, EC 1.1.1.281). Catalysed by GDP-4-dehydro-6-deoxy-D-mannose reductase: BMA2297. Alternatively: GDP-6-deoxy-D-mannose + NADP+ <=> GDP-4-dehydro-6-deoxy-D-mannose + NADPH + H+ (R03399, EC 1.1.1.281). Catalysed by GDP-4-dehydro-6-deoxy-D-mannose reductase: BMA2297.

Reaction sequence 10
1. GDP-mannose => GDP-4-dehydro-6-deoxy-D-mannose. Reaction R00888 (BMA2297, gmd), as in step 1 of reaction sequence 9.
2. GDP-4-dehydro-6-deoxy-D-mannose => GDP-6-deoxy-D-talose. GDP-6-deoxy-D-talose + NAD+ <=> GDP-4-dehydro-6-deoxy-D-mannose + NADH + H+ (R03396, EC 1.1.1.135). Catalysed by GDP-6-deoxy-D-talose 4-dehydrogenase: BMAA1710. Alternatively: GDP-6-deoxy-D-talose + NADP+ <=> GDP-4-dehydro-6-deoxy-D-mannose + NADPH + H+ (R03398, EC 1.1.1.135). Catalysed by GDP-6-deoxy-D-talose 4-dehydrogenase: BMAA1710.

Reaction sequence 11 (genes listed for only part of it)
1. UDP-glucose => UDP-glucuronate. UDP-glucose + H2O + 2 NAD+ <=> UDP-glucuronate + 2 NADH + 2 H+ (R00286, EC 1.1.1.22). Catalysed by UDPglucose 6-dehydrogenase: ugd (BMA0423).
2. UDP-glucuronate => UDP-D-xylose. UDP-glucuronate <=> UDP-D-xylose + CO2 (R01384, EC 4.1.1.35). Catalysed by UDP-glucuronate decarboxylase: BMAA1978.
3. UDP-D-xylose <=> UDP-L-arabinose. Reaction R01473. No gene is listed for this step.

Further reactions
- CDP-4-dehydro-6-deoxy-D-glucose => CDP-4-dehydro-3,6-dideoxy-D-glucose. CDP-4-dehydro-3,6-dideoxy-D-glucose + NAD+ + H2O <=> CDP-4-dehydro-6-deoxy-D-glucose + NADH + H+ (R03391, EC 1.17.1.1). Catalysed by CDP-4-dehydro-6-deoxyglucose reductase, E3: BMA1966.
- CDP-4-dehydro-6-deoxy-D-glucose => CDP-4-dehydro-3,6-dideoxy-D-glucose. CDP-4-dehydro-3,6-dideoxy-D-glucose + NADP+ + H2O <=> CDP-4-dehydro-6-deoxy-D-glucose + NADPH + H+ (R03392, EC 1.17.1.1). Catalysed by CDP-4-dehydro-6-deoxyglucose reductase, E3: BMA1966.
- dTDP-4-oxo-6-deoxy-D-glucose => dTDP-4-amino-4,6-dideoxy-D-glucose. dTDP-4-amino-4,6-dideoxy-D-glucose + 2-Oxoglutarate <=> dTDP-4-oxo-6-deoxy-D-glucose + L-Glutamate (R02773, EC 2.6.1.33). Catalysed by dTDP-4-amino-4,6-dideoxy-D-glucose transaminase: BMA2877.
- UDP-glucose <=> UDP-alpha-D-galactose (R00291, EC 5.1.3.2). Catalysed by UDP-glucose 4-epimerase: galE (BMA2195).
- dTDP-6-deoxy-beta-L-talose <=> dTDP-L-rhamnose (R10279, EC 5.1.3.25). Catalysed by dTDP-L-rhamnose 4-epimerase: BMA1983.
- alpha-D-Glucose 6-phosphate <=> D-Fructose 6-phosphate (R13199, EC 5.3.1.9). Catalysed by glucose-6-phosphate isomerase: pgi (BMA1449).
- N-Acetyl-D-glucosamine => N-Acetyl-alpha-D-glucosamine 1-phosphate. N-Acetyl-D-glucosamine + ATP <=> N-Acetyl-alpha-D-glucosamine 1-phosphate + ADP (R08968, EC 2.7.1.162, 2.7.1.-). Catalysed by N-acetylmuramate 1-kinase: BMA0207.
- D-Fructose => D-Fructose 6-phosphate. ATP + D-Fructose <=> ADP + D-Fructose 6-phosphate (R00760, EC 2.7.1.4). Catalysed by fructokinase: BMA0331, BMA3386.

This pathway is Biosynthesis of nucleotide sugars - Burkholderia mallei ATCC 23344.
KEGG pathway bma01250
Class: Pathway map

Modules complete in this genome
- CMP-KDO biosynthesis, ribulose-5P => CMP-KDO (M00063)
- ADP-LDmanHep biosynthesis, sedoheptulose-7P => ADP-LDmanHep (M00064)
- UDP-Glc biosynthesis, Glc => UDP-Glc (M00549)
- dTDP-L-Rha biosynthesis, Glc-1P => dTDP-L-Rha (M00793)
- UDP-GlcNAc biosynthesis, prokaryotes, Fru-6P => UDP-GlcNAc (M00909)
- UDP-MurNAc biosynthesis, Fru-6P => UDP-MurNAc (M00995)
- GDP-DDmanHep biosynthesis, sedoheptulose-7P => GDP-DDmanHep (M01028)
- UDP-MurNAc biosynthesis, anhMurNAc => UDP-MurNAc (M00996)
- GDP-Man biosynthesis, Fru-6P => GDP-Man (M01000)
- GDP-D-Rha biosynthesis, GDP-Man => GDP-D-Rha (M01018)
- GDP-6-deoxy-Tal biosynthesis, GDP-Man => GDP-6-deoxy-Tal (M01019)
